A KEGG organism pathway
Organism: Sardina pilchardus (sardine) (Eukaryotes > Animals > Fishes > other Teleostei) (part 2 of 12)
Projected from a reference pathway through KEGG orthologs, so not all of it need apply to this organism.

Reaction sequence 5
(15) (Glc)2 (GlcNAc)2 (Man)9 (PP-Dol)1 <=> (Glc)3 (GlcNAc)2 (Man)9 (PP-Dol)1. Dolichyl D-glucosyl phosphate + G10599 <=> Dolichyl phosphate + G00008 (R06264, EC 2.4.1.256). Catalysed by alpha-1,2-glucosyltransferase: alg10 (134062415).

Reaction sequence 6
(1) beta-D-Glucose 6-phosphate <=> D-Glucono-1,5-lactone 6-phosphate. beta-D-Glucose 6-phosphate + NADP+ <=> D-Glucono-1,5-lactone 6-phosphate + NADPH + H+ (R02736, EC 1.1.1.363, 1.1.1.49). Catalysed by glucose-6-phosphate 1-dehydrogenase: g6pd (134087310), 134087642; hexose-6-phosphate dehydrogenase: h6pd (134091892). Alternatively: beta-D-Glucose 6-phosphate + NAD+ <=> D-Glucono-1,5-lactone 6-phosphate + NADH + H+ (R10907, EC 1.1.1.363). Catalysed by glucose-6-phosphate 1-dehydrogenase: g6pd, 134087642.
(2) D-Glucono-1,5-lactone 6-phosphate <=> 6-Phospho-D-gluconate. D-Glucono-1,5-lactone 6-phosphate + H2O <=> 6-Phospho-D-gluconate (R02035, EC 3.1.1.31). Catalysed by 6-phosphogluconolactonase: pgls (134077345); hexose-6-phosphate dehydrogenase: h6pd.
(3) 6-Phospho-D-gluconate <=> D-Ribulose 5-phosphate. 6-Phospho-D-gluconate + NADP+ <=> D-Ribulose 5-phosphate + CO2 + NADPH + H+ (R01528, EC 1.1.1.44). Catalysed by 6-phosphogluconate dehydrogenase: pgd (134087893). Alternatively: 6-Phospho-D-gluconate + NAD+ <=> D-Ribulose 5-phosphate + CO2 + NADH + H+ (R10221, EC 1.1.1.343). Catalysed by 6-phosphogluconate dehydrogenase: pgd.
(4) D-Ribulose 5-phosphate <=> D-Xylulose 5-phosphate (R01529, EC 5.1.3.1). Catalysed by ribulose-phosphate 3-epimerase: rpe (134078288).
(5) From the product of step 3: D-Ribulose 5-phosphate <=> D-Ribose 5-phosphate. D-Ribose 5-phosphate <=> D-Ribulose 5-phosphate (R01056, EC 5.3.1.6). Catalysed by ribose 5-phosphate isomerase A: rpia (134067084).
(6) D-Ribose 5-phosphate + D-Xylulose 5-phosphate <=> Sedoheptulose 7-phosphate + D-Glyceraldehyde 3-phosphate. Sedoheptulose 7-phosphate + D-Glyceraldehyde 3-phosphate <=> D-Ribose 5-phosphate + D-Xylulose 5-phosphate (R01641, EC 2.2.1.1). Catalysed by transketolase: tktb (134087254).
(7) Sedoheptulose 7-phosphate + D-Glyceraldehyde 3-phosphate <=> D-Erythrose 4-phosphate + D-Fructose 6-phosphate (R08575, EC 2.2.1.2). Catalysed by transaldolase: taldo1 (134095161).
(8) D-Erythrose 4-phosphate + D-Xylulose 5-phosphate <=> D-Fructose 6-phosphate + D-Glyceraldehyde 3-phosphate. D-Fructose 6-phosphate + D-Glyceraldehyde 3-phosphate <=> D-Erythrose 4-phosphate + D-Xylulose 5-phosphate (R01067, EC 2.2.1.1). Catalysed by transketolase: tktb.
(9) D-Fructose 6-phosphate <=> alpha-D-Glucose 6-phosphate. alpha-D-Glucose 6-phosphate <=> D-Fructose 6-phosphate (R13199, EC 5.3.1.9). Catalysed by glucose-6-phosphate isomerase: gpib (134095439).
(10) alpha-D-Glucose 6-phosphate <=> beta-D-Glucose 6-phosphate (R02739, EC 5.3.1.9). Catalysed by glucose-6-phosphate isomerase: gpib.

Reaction sequence 7
(1) alpha-D-Glucose <=> alpha-D-Glucose 6-phosphate. ATP + alpha-D-Glucose <=> ADP + alpha-D-Glucose 6-phosphate (R01786, EC 2.7.1.1, 2.7.1.2). Catalysed by hexokinase: hk2 (134088912), 134094057; glucokinase: 134088530. Alternatively: alpha-D-Glucose + ADP <=> alpha-D-Glucose 6-phosphate + AMP (R09085, EC 2.7.1.147). Catalysed by ADP-dependent glucokinase: adpgk2 (134067932), adpgk (134094198).
(2) alpha-D-Glucose 6-phosphate <=> D-Fructose 6-phosphate. Reaction R13199 (gpib), as in step 9 of reaction sequence 6.
(3) D-Fructose 6-phosphate <=> D-Fructose 1,6-bisphosphate. ATP + D-Fructose 6-phosphate <=> ADP + D-Fructose 1,6-bisphosphate (R00756, EC 2.7.1.11). Catalysed by 6-phosphofructokinase 1: pfkpa (134065747), pfklb (134070857), pfkla (134078772), pfkma (134087661), 134099921.
(4) D-Fructose 1,6-bisphosphate <=> Glycerone phosphate + D-Glyceraldehyde 3-phosphate (R01068, EC 4.1.2.13). Catalysed by fructose-bisphosphate aldolase, class I: aldob (134068729), aldoaa (134070368), aldoab (134077145), aldoca (134099747).
(5) Glycerone phosphate <=> D-Glyceraldehyde 3-phosphate. D-Glyceraldehyde 3-phosphate <=> Glycerone phosphate (R01015, EC 5.3.1.1). Catalysed by triosephosphate isomerase (TIM): tpi1a (134072959), tpi1b (134083244).
(6) D-Glyceraldehyde 3-phosphate <=> 3-Phospho-D-glyceroyl phosphate. D-Glyceraldehyde 3-phosphate + Orthophosphate + NAD+ <=> 3-Phospho-D-glyceroyl phosphate + NADH + H+ (R01061, EC 1.2.1.12). Catalysed by glyceraldehyde 3-phosphate dehydrogenase (phosphorylating): 134073103, gapdh (134083080); glyceraldehyde-3-phosphate dehydrogenase (phosphorylating), spermatogenic: gapdhs (134082743).
(7) 3-Phospho-D-glyceroyl phosphate <=> 3-Phospho-D-glycerate. ATP + 3-Phospho-D-glycerate <=> ADP + 3-Phospho-D-glyceroyl phosphate (R01512, EC 2.7.2.3). Catalysed by phosphoglycerate kinase: pgk1 (134080184).
(8) 3-Phospho-D-glycerate <=> 2-Phospho-D-glycerate. 2-Phospho-D-glycerate <=> 3-Phospho-D-glycerate (R01518, EC 5.4.2.11). Catalysed by 2,3-bisphosphoglycerate-dependent phosphoglycerate mutase: pgam1a (134064274), pgam1b (134095223), pgam2 (134101305); bisphosphoglycerate/phosphoglycerate mutase: bpgm (134094251).
(9) 2-Phospho-D-glycerate <=> Phosphoenolpyruvate. 2-Phospho-D-glycerate <=> Phosphoenolpyruvate + H2O (R00658, EC 4.2.1.11). Catalysed by enolase 1/2/3: eno3 (134059733), eno2 (134072986), 134080111, 134082439, eno1a (134087834), eno1b (134091878); enolase 4: eno4 (134064003).
(10) Phosphoenolpyruvate <=> Pyruvate. ATP + Pyruvate <=> ADP + Phosphoenolpyruvate (R00200, EC 2.7.1.40). Catalysed by pyruvate kinase: 134094415, pkma (134096280).

Reaction sequence 8
(1) L-Lysine <=> N6-(L-1,3-Dicarboxypropyl)-L-lysine. N6-(L-1,3-Dicarboxypropyl)-L-lysine + NADP+ + H2O <=> L-Lysine + 2-Oxoglutarate + NADPH + H+ (R00716, EC 1.5.1.8). Catalysed by alpha-aminoadipic semialdehyde synthase: aass (134094715).
(2) N6-(L-1,3-Dicarboxypropyl)-L-lysine <=> L-2-Aminoadipate 6-semialdehyde. N6-(L-1,3-Dicarboxypropyl)-L-lysine + NAD+ + H2O <=> L-Glutamate + L-2-Aminoadipate 6-semialdehyde + NADH + H+ (R02313, EC 1.5.1.9). Catalysed by alpha-aminoadipic semialdehyde synthase: aass.
(3) L-2-Aminoadipate 6-semialdehyde <=> L-2-Aminoadipate. L-2-Aminoadipate 6-semialdehyde + NAD+ + H2O <=> L-2-Aminoadipate + NADH + H+ (R03102, EC 1.2.1.31). Catalysed by aldehyde dehydrogenase family 7 member A1: aldh7a1 (134101440). Alternatively: L-2-Aminoadipate 6-semialdehyde + NADP+ + H2O <=> L-2-Aminoadipate + NADPH + H+ (R03103, EC 1.2.1.31). Catalysed by aldehyde dehydrogenase family 7 member A1: aldh7a1.
(4) L-2-Aminoadipate <=> 2-Oxoadipate. L-2-Aminoadipate + 2-Oxoglutarate <=> 2-Oxoadipate + L-Glutamate (R01939, EC 2.6.1.39). Catalysed by kynurenine/2-aminoadipate aminotransferase: aadat (134060418).
(5) 2-Oxoadipate + Enzyme N6-(lipoyl)lysine => [Dihydrolipoyllysine-residue succinyltransferase] S-glutaryldihydrolipoyllysine. 2-Oxoadipate + Enzyme N6-(lipoyl)lysine <=> [Dihydrolipoyllysine-residue succinyltransferase] S-glutaryldihydrolipoyllysine + CO2 (R01940, EC 1.2.4.-). Catalysed by 2-oxoadipate dehydrogenase E1 component: dhtkd1 (134093655). Alternatively: 2-Oxoadipate + Thiamin diphosphate <=> 4-Carboxy-1-hydroxybutyryl-ThPP + CO2 (R13166, EC 1.2.4.-). Catalysed by 2-oxoadipate dehydrogenase E1 component: dhtkd1. Then: 4-Carboxy-1-hydroxybutyryl-ThPP + Enzyme N6-(lipoyl)lysine <=> [Dihydrolipoyllysine-residue succinyltransferase] S-glutaryldihydrolipoyllysine + Thiamin diphosphate (R13167, EC 1.2.4.-). Catalysed by 2-oxoadipate dehydrogenase E1 component: dhtkd1.
(6) [Dihydrolipoyllysine-residue succinyltransferase] S-glutaryldihydrolipoyllysine => Glutaryl-CoA. Glutaryl-CoA + Enzyme N6-(dihydrolipoyl)lysine <=> CoA + [Dihydrolipoyllysine-residue succinyltransferase] S-glutaryldihydrolipoyllysine (R02571, EC 2.3.1.61). Catalysed by 2-oxoglutarate dehydrogenase E2 component (dihydrolipoamide succinyltransferase): dlst (134097276).
Alternative to steps 5-6: 2-Oxoadipate <=> Glutaryl-CoA. 2-Oxoadipate + CoA + NAD+ <=> Glutaryl-CoA + CO2 + NADH + H+ (R01933, EC 1.2.1.-). Catalysed by dihydrolipoyl dehydrogenase: 134061784, dldh (134094700); 2-oxoglutarate dehydrogenase E2 component (dihydrolipoamide succinyltransferase): dlst; 2-oxoadipate dehydrogenase E1 component: dhtkd1.
(7) New starting compound: Enzyme N6-(dihydrolipoyl)lysine <=> Enzyme N6-(lipoyl)lysine. Enzyme N6-(dihydrolipoyl)lysine + NAD+ <=> Enzyme N6-(lipoyl)lysine + NADH + H+ (R07618, EC 1.8.1.4). Catalysed by dihydrolipoyl dehydrogenase: 134061784, dldh.
(8) From the product of step 6: Glutaryl-CoA <=> Crotonoyl-CoA. Glutaryl-CoA + Electron-transferring flavoprotein <=> Crotonoyl-CoA + Reduced electron-transferring flavoprotein + CO2 (R02488, EC 1.3.8.6). Catalysed by glutaryl-CoA dehydrogenase: 134076698, gcdha (134094617).
(9) Crotonoyl-CoA <=> (S)-3-Hydroxybutanoyl-CoA. Reaction R03026 (echs1, ehhadh, hadhab, hadhaa), as in step 26 of reaction sequence 2.
(10) (S)-3-Hydroxybutanoyl-CoA <=> Acetoacetyl-CoA. Reaction R01975 (hadh, ehhadh), as in step 27 of reaction sequence 2.

Reaction sequence 9 (genes listed for only part of it)
(1) L-Methionine <=> S-Adenosyl-L-methionine. Orthophosphate + Diphosphate + S-Adenosyl-L-methionine <=> ATP + L-Methionine + H2O (R00177, EC 2.5.1.6). Catalysed by S-adenosylmethionine synthetase: mat2aa (134060029), mat1a (134064517), 134070123, mat2b (134080365), mat2ab (134089229), mat2al (134101432).
(2) S-Adenosyl-L-methionine <=> S-Adenosylmethioninamine. S-Adenosyl-L-methionine + H+ <=> S-Adenosylmethioninamine + CO2 (R00178, EC 4.1.1.50). Catalysed by S-adenosylmethionine decarboxylase: amd1 (134097266).
(3) S-Adenosylmethioninamine <=> 5'-Methylthioadenosine. S-Adenosylmethioninamine + Putrescine <=> 5'-Methylthioadenosine + Spermidine (R01920, EC 2.5.1.16). Catalysed by spermidine synthase: srm (134087883).
(4) 5'-Methylthioadenosine <=> 5-Methylthio-D-ribose. Reaction R01401. No gene is listed for this step.
(5) 5-Methylthio-D-ribose <=> S-Methyl-5-thio-D-ribose 1-phosphate. Reaction R04143. No gene is listed for this step.
Alternative to steps 4-5: 5'-Methylthioadenosine <=> S-Methyl-5-thio-D-ribose 1-phosphate. 5'-Methylthioadenosine + Orthophosphate <=> Adenine + S-Methyl-5-thio-D-ribose 1-phosphate (R01402, EC 2.4.2.28). Catalysed by 5'-methylthioadenosine phosphorylase: mtap (134075153); purine-nucleoside/S-methyl-5'-thioadenosine phosphorylase / adenosine deaminase: lacc1 (134078082).
(6) S-Methyl-5-thio-D-ribose 1-phosphate <=> S-Methyl-5-thio-D-ribulose 1-phosphate (R04420, EC 5.3.1.23). Catalysed by methylthioribose-1-phosphate isomerase: mri1 (134083154).
(7) S-Methyl-5-thio-D-ribulose 1-phosphate <=> 2,3-Diketo-5-methylthiopentyl-1-phosphate. S-Methyl-5-thio-D-ribulose 1-phosphate <=> 2,3-Diketo-5-methylthiopentyl-1-phosphate + H2O (R07392, EC 4.2.1.109). Catalysed by methylthioribulose-1-phosphate dehydratase: apip (134095954).
(8) 2,3-Diketo-5-methylthiopentyl-1-phosphate <=> 2-Hydroxy-3-keto-5-methylthiopentenyl-1-phosphate. Reaction R07393. No gene is listed for this step.
(9) 2-Hydroxy-3-keto-5-methylthiopentenyl-1-phosphate <=> 1,2-Dihydroxy-5-(methylthio)pent-1-en-3-one. Reaction R07394. No gene is listed for this step.
Alternative to steps 8-9: 2,3-Diketo-5-methylthiopentyl-1-phosphate <=> 1,2-Dihydroxy-5-(methylthio)pent-1-en-3-one. 2,3-Diketo-5-methylthiopentyl-1-phosphate + H2O <=> 1,2-Dihydroxy-5-(methylthio)pent-1-en-3-one + Orthophosphate (R07395, EC 3.1.3.77). Catalysed by enolase-phosphatase E1: enoph1 (134100307).
(10) 1,2-Dihydroxy-5-(methylthio)pent-1-en-3-one <=> 4-Methylthio-2-oxobutanoic acid. 1,2-Dihydroxy-5-(methylthio)pent-1-en-3-one + Oxygen <=> 4-Methylthio-2-oxobutanoic acid + Formate (R07364, EC 1.13.11.54). Catalysed by 1,2-dihydroxy-3-keto-5-methylthiopentene dioxygenase: adi1 (134067657).
(11) 4-Methylthio-2-oxobutanoic acid <=> L-Methionine. 4-Methylthio-2-oxobutanoic acid + L-Glutamate <=> L-Methionine + 2-Oxoglutarate (R07396, EC 2.6.1.5). Catalysed by tyrosine aminotransferase: tat (134094145).

Reaction sequence 10
(1) L-Leucine <=> 4-Methyl-2-oxopentanoate. L-Leucine + 2-Oxoglutarate <=> 4-Methyl-2-oxopentanoate + L-Glutamate (R01090, EC 2.6.1.42). Catalysed by branched-chain amino acid aminotransferase: bcat1 (134062208), bcat2 (134076604).
(2) 4-Methyl-2-oxopentanoate + Enzyme N6-(lipoyl)lysine => [Dihydrolipoyllysine-residue (2-methylpropanoyl)transferase] S-(3-methylbutanoyl)dihydrolipoyllysine. 4-Methyl-2-oxopentanoate + Thiamin diphosphate <=> 3-Methyl-1-hydroxybutyl-ThPP + CO2 (R07601, EC 1.2.4.4). Catalysed by 2-oxoisovalerate dehydrogenase E1 component subunit alpha: bckdha (134099463); 2-oxoisovalerate dehydrogenase E1 component subunit beta: bckdhb (134082650). Then: 3-Methyl-1-hydroxybutyl-ThPP + Enzyme N6-(lipoyl)lysine <=> [Dihydrolipoyllysine-residue (2-methylpropanoyl)transferase] S-(3-methylbutanoyl)dihydrolipoyllysine + Thiamin diphosphate (R07602, EC 1.2.4.4). Catalysed by 2-oxoisovalerate dehydrogenase E1 component subunit alpha: bckdha; 2-oxoisovalerate dehydrogenase E1 component subunit beta: bckdhb.
(3) [Dihydrolipoyllysine-residue (2-methylpropanoyl)transferase] S-(3-methylbutanoyl)dihydrolipoyllysine <=> 3-Methylbutanoyl-CoA + Enzyme N6-(dihydrolipoyl)lysine. 3-Methylbutanoyl-CoA + Enzyme N6-(dihydrolipoyl)lysine <=> CoA + [Dihydrolipoyllysine-residue (2-methylpropanoyl)transferase] S-(3-methylbutanoyl)dihydrolipoyllysine (R04097, EC 2.3.1.168). Catalysed by 2-oxoisovalerate dehydrogenase E2 component (dihydrolipoyl transacylase): dbt (134058332), 134062266.
(4) Enzyme N6-(dihydrolipoyl)lysine <=> Enzyme N6-(lipoyl)lysine. Reaction R07618 (134061784, dldh), as in step 7 of reaction sequence 8.
(5) From the product of step 3: 3-Methylbutanoyl-CoA <=> 3-Methylcrotonyl-CoA. 3-Methylbutanoyl-CoA + FAD <=> 3-Methylcrotonyl-CoA + FADH2 (R04095, EC 1.3.8.4, 1.3.8.7). Catalysed by acyl-CoA dehydrogenase: acadm; isovaleryl-CoA dehydrogenase: ivd (134067682).
(6) 3-Methylcrotonyl-CoA <=> 3-Methylglutaconyl-CoA. ATP + 3-Methylcrotonyl-CoA + HCO3- <=> ADP + Orthophosphate + 3-Methylglutaconyl-CoA (R04138, EC 6.4.1.4). Catalysed by 3-methylcrotonyl-CoA carboxylase alpha subunit: mccc1 (134102237); 3-methylcrotonyl-CoA carboxylase beta subunit: mccc2 (134069502), si:ch211-198n5.11 (134102178).
(7) 3-Methylglutaconyl-CoA <=> (S)-3-Hydroxy-3-methylglutaryl-CoA. (S)-3-Hydroxy-3-methylglutaryl-CoA <=> 3-Methylglutaconyl-CoA + H2O (R02085, EC 4.2.1.18). Catalysed by methylglutaconyl-CoA hydratase: auh (134100750).
(8) (S)-3-Hydroxy-3-methylglutaryl-CoA <=> Acetoacetate. (S)-3-Hydroxy-3-methylglutaryl-CoA <=> Acetyl-CoA + Acetoacetate (R01360, EC 4.1.3.4). Catalysed by hydroxymethylglutaryl-CoA lyase: hmgcll1 (134063972), hmgcl (134068146).

Reaction sequence 11
(1) Oxaloacetate <=> Phosphoenolpyruvate. GTP + Oxaloacetate <=> GDP + Phosphoenolpyruvate + CO2 (R00431, EC 4.1.1.32). Catalysed by phosphoenolpyruvate carboxykinase (GTP): pck2 (134065860), pck1 (134092042). Alternatively: ITP + Oxaloacetate <=> IDP + Phosphoenolpyruvate + CO2 (R00726, EC 4.1.1.32). Catalysed by phosphoenolpyruvate carboxykinase (GTP): pck2, pck1.
(2) Phosphoenolpyruvate <=> 2-Phospho-D-glycerate. Reaction R00658 (eno3, eno2, 134080111, 134082439, eno1a, eno1b, eno4), as in step 9 of reaction sequence 7.
(3) 2-Phospho-D-glycerate <=> 3-Phospho-D-glycerate. Reaction R01518 (pgam1a, pgam1b, pgam2, bpgm), as in step 8 of reaction sequence 7.
(4) 3-Phospho-D-glycerate <=> 3-Phospho-D-glyceroyl phosphate. Reaction R01512 (pgk1), as in step 7 of reaction sequence 7.
(5) 3-Phospho-D-glyceroyl phosphate <=> D-Glyceraldehyde 3-phosphate. Reaction R01061 (134073103, gapdh, gapdhs), as in step 6 of reaction sequence 7.
(6) D-Glyceraldehyde 3-phosphate <=> Glycerone phosphate. Reaction R01015 (tpi1a, tpi1b), as in step 5 of reaction sequence 7.
(7) Glycerone phosphate + D-Glyceraldehyde 3-phosphate <=> D-Fructose 1,6-bisphosphate. Reaction R01068 (aldob, aldoaa, aldoab, aldoca), as in step 4 of reaction sequence 7.
(8) D-Fructose 1,6-bisphosphate <=> D-Fructose 6-phosphate. D-Fructose 1,6-bisphosphate + H2O <=> D-Fructose 6-phosphate + Orthophosphate (R00762, EC 3.1.3.11). Catalysed by fructose-1,6-bisphosphatase I: fbp1a (134089033), fbp2 (134089034), 134100818.

Reaction sequence 12
(1) AMP <=> IMP. AMP + H2O <=> IMP + Ammonia (R00181, EC 3.5.4.6). Catalysed by AMP deaminase: ampd2b (134087148), ampd1 (134087751), 134092929, ampd3b (134093929).
(2) IMP <=> Inosine. IMP + H2O <=> Inosine + Orthophosphate (R01126, EC 3.1.3.5). Catalysed by 5'-nucleotidase: nt5c2a (134064138); 5'-nucleotidase: nt5e (134097751).
(3) From the substrate of step 1: AMP <=> Adenosine. AMP + H2O <=> Adenosine + Orthophosphate (R00183, EC 3.1.3.5). Catalysed by 5'-nucleotidase: nt5c2a; 5'-nucleotidase: nt5e.
(4) Adenosine <=> Inosine. Adenosine + H2O <=> Inosine + Ammonia (R01560, EC 3.5.4.4). Catalysed by adenosine deaminase: ada (134087427); purine-nucleoside/S-methyl-5'-thioadenosine phosphorylase / adenosine deaminase: lacc1; adenosine deaminase CECR1: ada2b (134061970), 134072346, ada2a (134093558).
(5) Inosine <=> Hypoxanthine. Inosine + Orthophosphate <=> Hypoxanthine + alpha-D-Ribose 1-phosphate (R01863, EC 2.4.2.1). Catalysed by purine-nucleoside phosphorylase: 134059437, pnp5a (134059812), pnp4b (134082624), pnp4a (134092864), pnp6 (134093856); purine-nucleoside/S-methyl-5'-thioadenosine phosphorylase / adenosine deaminase: lacc1.
(6) Hypoxanthine <=> Xanthine. Hypoxanthine + NAD+ + H2O <=> Xanthine + NADH + H+ (R01768, EC 1.17.1.4). Catalysed by xanthine dehydrogenase/oxidase: xdh (134067051). Alternatively: Hypoxanthine + Oxygen + H2O <=> Xanthine + Hydrogen peroxide (R01769, EC 1.17.3.2). Catalysed by xanthine dehydrogenase/oxidase: xdh.
(7) Xanthine <=> Urate. Xanthine + NAD+ + H2O <=> Urate + NADH + H+ (R02103, EC 1.17.1.4). Catalysed by xanthine dehydrogenase/oxidase: xdh. Alternatively: Xanthine + H2O + Oxygen <=> Urate + Hydrogen peroxide (R02107, EC 1.17.3.2). Catalysed by xanthine dehydrogenase/oxidase: xdh.

Reaction sequence 13 (genes listed for only part of it)
(1) UDP-glucose <=> UDP-glucuronate. UDP-glucose + H2O + 2 NAD+ <=> UDP-glucuronate + 2 NADH + 2 H+ (R00286, EC 1.1.1.22). Catalysed by UDPglucose 6-dehydrogenase: ugdh (134075132), 134094025.
(2) UDP-glucuronate <=> beta-D-Glucuronoside. UDP-glucuronate + ROH <=> UDP + beta-D-Glucuronoside (R01383, EC 2.4.1.17). Catalysed by glucuronosyltransferase: 134070301, 134077892, 134078272, 134078873, 134079003, ugt5d1 (134080152), ugt5g2 (134080819), 134088726, 134088727, 134094432, 134094436, 134094437, 134094594, 134095969, 134096272, 134096276, 134096277, 134097512.
(3) beta-D-Glucuronoside <=> D-Glucuronate. H2O + beta-D-Glucuronoside <=> D-Glucuronate + Alcohol (R01478, EC 3.2.1.31). Catalysed by beta-glucuronidase: gusb (134080026); klotho: kl (134080552).
(4) D-Glucuronate <=> L-Gulonate. L-Gulonate + NADP+ <=> D-Glucuronate + NADPH + H+ (R01481, EC 1.1.1.2). Catalysed by alcohol dehydrogenase (NADP+): akr1a1a (134088798), akr1a1b (134101848).
(5) L-Gulonate <=> 3-Dehydro-L-gulonate. L-Gulonate + NAD+ <=> 3-Dehydro-L-gulonate + NADH + H+ (R02640, EC 1.1.1.45). Catalysed by L-gulonate 3-dehydrogenase: cryl1 (134078508).
(6) 3-Dehydro-L-gulonate <=> L-Xylulose. Reaction R01905. No gene is listed for this step.
(7) L-Xylulose <=> Xylitol. Xylitol + NADP+ <=> L-Xylulose + NADPH + H+ (R01904, EC 1.1.1.10). Catalysed by L-xylulose reductase: dcxr (134069851).
(8) Xylitol <=> D-Xylulose. Xylitol + NAD+ <=> D-Xylulose + NADH + H+ (R01896, EC 1.1.1.14). Catalysed by L-iditol 2-dehydrogenase: sord (134069306).
(9) D-Xylulose <=> D-Xylulose 5-phosphate. ATP + D-Xylulose <=> ADP + D-Xylulose 5-phosphate (R01639, EC 2.7.1.17). Catalysed by xylulokinase: xylb (134066047).

Reaction sequence 14 (genes listed for only part of it)
(1) (GlcNAc)3 (Man)5 (Asn)1 <=> (GlcNAc)3 (Man)3 (Asn)1. G00013 + 2 H2O <=> G00014 + 2 alpha-D-Mannose (R05984, EC 3.2.1.114). Catalysed by alpha-mannosidase II: man2a2 (134094048), man2a1 (134100933).
(2) (GlcNAc)3 (Man)3 (Asn)1 <=> (GlcNAc)4 (Man)3 (Asn)1. UDP-N-acetyl-D-glucosamine + G00014 <=> UDP + G00015 (R05985, EC 2.4.1.143). Catalysed by alpha-1,6-mannosyl-glycoprotein beta-1,2-N-acetylglucosaminyltransferase: si:ch73-91k6.2 (134097691), mgat2 (134098091).
(3) (GlcNAc)4 (Man)3 (Asn)1 <=> (GlcNAc)5 (Man)3 (Asn)1. UDP-N-acetyl-D-glucosamine + G00015 <=> UDP + G00019 (R05986, EC 2.4.1.144). Catalysed by beta-1,4-mannosyl-glycoprotein beta-1,4-N-acetylglucosaminyltransferase: mgat3a (134076500), mgat3b (134093886).
(4) From the product of step 2: (GlcNAc)4 (Man)3 (Asn)1 <=> (GlcNAc)5 (Man)3 (Asn)1. UDP-N-acetyl-D-glucosamine + G00015 <=> UDP + G00020 (R05987, EC 2.4.1.145). Catalysed by alpha-1,3-mannosylglycoprotein beta-1,4-N-acetylglucosaminyltransferase A/B: zgc:154054 (134068415), mgat4b (134068663), mgat4a (134078291).
(5) (GlcNAc)5 (Man)3 (Asn)1 <=> (GlcNAc)6 (Man)3 (Asn)1. UDP-N-acetyl-D-glucosamine + G00020 <=> UDP + G00021 (R05991, EC 2.4.1.155). Catalysed by alpha-1,3(6)-mannosylglycoprotein beta-1,6-N-acetyl-glucosaminyltransferase: mgat5 (134070923).
(6) (GlcNAc)6 (Man)3 (Asn)1 <=> (GlcNAc)7 (Man)3 (Asn)1. Reaction R05992. No gene is listed for this step.
(7) From the product of step 2: (GlcNAc)4 (Man)3 (Asn)1 <=> Core fucose. GDP-L-fucose + G00015 <=> GDP + Core fucose (R05988, EC 2.4.1.68). Catalysed by glycoprotein 6-alpha-L-fucosyltransferase: fut8a (134067737), fut8b (134097721).
(8) Core fucose <=> (Gal)2 (GlcNAc)4 (LFuc)1 (Man)3 (Asn)1. 2 UDP-D-galactose + Core fucose <=> 2 UDP + G00017 (R05989, EC 2.4.1.38). Catalysed by beta-1,4-galactosyltransferase 2: b4galt2 (134074566); beta-1,4-galactosyltransferase 3: si:dkey-199f5.8 (134082716), b4galt3 (134087256).
(9) (Gal)2 (GlcNAc)4 (LFuc)1 (Man)3 (Asn)1 <=> DS 3. 2 CMP-N-acetylneuraminate + G00017 <=> 2 CMP + DS 3 (R05990, EC 2.4.3.1). Catalysed by beta-galactoside alpha-2,6-sialyltransferase (sialyltransferase 1): st6gal1 (134080503).

Reaction sequence 15 (genes listed for only part of it)
(1) Heparan sulfate <=> (GlcA)2 (GlcN)1 (GlcNAc)1 (LIdoA)1 (S)4. Heparan sulfate + H2O <=> Heparan sulfate + G13034 (R07811, EC 3.2.1.166, 3.2.1.-). Catalysed by heparanase: hpse (134101320); heparanase 2: hpse2 (134064477).
(2) (GlcA)2 (GlcN)1 (GlcNAc)1 (LIdoA)1 (S)4 <=> (GlcA)2 (GlcN)1 (GlcNAc)1 (LIdoA)1 (S)3. G13034 + H2O <=> G13035 + Sulfate (R07812, EC 3.1.6.13). Catalysed by iduronate 2-sulfatase: ids (134068921).
(3) (GlcA)2 (GlcN)1 (GlcNAc)1 (LIdoA)1 (S)3 <=> (GlcA)2 (GlcN)1 (GlcNAc)1 (S)3. G13035 + H2O <=> G13036 + L-Iduronic acid (R07813, EC 3.2.1.76). Catalysed by L-iduronidase: idua (134088737).
(4) (GlcA)2 (GlcN)1 (GlcNAc)1 (S)3 <=> (GlcA)2 (GlcN)1 (GlcNAc)1 (S)2. G13036 + H2O <=> G13037 + Sulfate (R07814, EC 3.10.1.1). Catalysed by N-sulfoglucosamine sulfohydrolase: sgsh (134095650).
(5) (GlcA)2 (GlcN)1 (GlcNAc)1 (S)2 <=> (GlcA)2 (GlcNAc)2 (S)2. Acetyl-CoA + G13037 <=> CoA + G13038 (R07815, EC 2.3.1.78). Catalysed by heparan-alpha-glucosaminide N-acetyltransferase: si:dkey-192p21.6 (134064395), hgsnat (134064821).
(6) (GlcA)2 (GlcNAc)2 (S)2 <=> (GlcA)2 (GlcNAc)1 (S)2. G13038 + H2O <=> G13039 + N-Acetyl-D-glucosamine (R07816, EC 3.2.1.50). Catalysed by alpha-N-acetylglucosaminidase: naglu (134070265).
(7) (GlcA)2 (GlcNAc)1 (S)2 <=> (GlcA)2 (GlcNAc)1 (S)1. Reaction R07817. No gene is listed for this step.
(8) (GlcA)2 (GlcNAc)1 (S)1 <=> (GlcA)1 (GlcNAc)1 (S)1. G13040 + H2O <=> G09660 + D-Glucuronate (R07818, EC 3.2.1.31). Catalysed by beta-glucuronidase: gusb.
(9) (GlcA)1 (GlcNAc)1 (S)1 <=> (GlcA)1 (GlcNAc)1. G09660 + H2O <=> G02632 + Sulfate (R07819, EC 3.1.6.14). Catalysed by N-acetylglucosamine-6-sulfatase: gnsa (134061943), gnsb (134100834).

Reaction sequence 16
(1) (6Z,9Z,12Z,15Z,18Z,21Z)-Tetracosahexaenoyl-CoA => (2E,6Z,9Z,12Z,15Z,18Z,21Z)-Tetracosaheptaenoyl-CoA. (6Z,9Z,12Z,15Z,18Z,21Z)-Tetracosahexaenoyl-CoA + Oxygen <=> (2E,6Z,9Z,12Z,15Z,18Z,21Z)-Tetracosaheptaenoyl-CoA + Hydrogen peroxide (R07934, EC 1.3.3.6). Catalysed by acyl-CoA oxidase: acox3, acox1.
(2) (2E,6Z,9Z,12Z,15Z,18Z,21Z)-Tetracosaheptaenoyl-CoA => (3R,6Z,9Z,12Z,15Z,18Z,21Z)-3-Hydroxytetracosahexaenoyl-CoA. (3R,6Z,9Z,12Z,15Z,18Z,21Z)-3-Hydroxytetracosahexaenoyl-CoA <=> (2E,6Z,9Z,12Z,15Z,18Z,21Z)-Tetracosaheptaenoyl-CoA + H2O (R07935, EC 4.2.1.119). Catalysed by (3R)-3-hydroxyacyl-CoA dehydrogenase / 3a,7a,12a-trihydroxy-5b-cholest-24-enoyl-CoA hydratase / enoyl-CoA hydratase 2: hsd17b4 (134089289).
(3) (3R,6Z,9Z,12Z,15Z,18Z,21Z)-3-Hydroxytetracosahexaenoyl-CoA => (6Z,9Z,12Z,15Z,18Z,21Z)-3-Oxotetracosahexaenoyl-CoA. (3R,6Z,9Z,12Z,15Z,18Z,21Z)-3-Hydroxytetracosahexaenoyl-CoA + NAD+ <=> (6Z,9Z,12Z,15Z,18Z,21Z)-3-Oxotetracosahexaenoyl-CoA + NADH + H+ (R07936, EC 1.1.1.-). Catalysed by (3R)-3-hydroxyacyl-CoA dehydrogenase / 3a,7a,12a-trihydroxy-5b-cholest-24-enoyl-CoA hydratase / enoyl-CoA hydratase 2: hsd17b4.
(4) (6Z,9Z,12Z,15Z,18Z,21Z)-3-Oxotetracosahexaenoyl-CoA => (4Z,7Z,10Z,13Z,16Z,19Z)-Docosahexaenoyl-CoA. (4Z,7Z,10Z,13Z,16Z,19Z)-Docosahexaenoyl-CoA + Acetyl-CoA <=> CoA + (6Z,9Z,12Z,15Z,18Z,21Z)-3-Oxotetracosahexaenoyl-CoA (R07937, EC 2.3.1.16, 2.3.1.176). Catalysed by acetyl-CoA acyltransferase 1: acaa1; sterol carrier protein 2: scp2a (134070477).
(5) New starting compound: (6Z,9Z,12Z,15Z,18Z)-Tetracosapentaenoyl-CoA => (2E,6Z,9Z,12Z,15Z,18Z)-Tetracosahexaenoyl-CoA. (6Z,9Z,12Z,15Z,18Z)-Tetracosapentaenoyl-CoA + Oxygen <=> (2E,6Z,9Z,12Z,15Z,18Z)-Tetracosahexaenoyl-CoA + Hydrogen peroxide (R07950, EC 1.3.3.6). Catalysed by acyl-CoA oxidase: acox3, acox1.
(6) (2E,6Z,9Z,12Z,15Z,18Z)-Tetracosahexaenoyl-CoA => (3R,6Z,9Z,12Z,15Z,18Z)-3-Hydroxytetracosapentaenoyl-CoA. (3R,6Z,9Z,12Z,15Z,18Z)-3-Hydroxytetracosapentaenoyl-CoA <=> (2E,6Z,9Z,12Z,15Z,18Z)-Tetracosahexaenoyl-CoA + H2O (R07951, EC 4.2.1.119). Catalysed by (3R)-3-hydroxyacyl-CoA dehydrogenase / 3a,7a,12a-trihydroxy-5b-cholest-24-enoyl-CoA hydratase / enoyl-CoA hydratase 2: hsd17b4.
(7) (3R,6Z,9Z,12Z,15Z,18Z)-3-Hydroxytetracosapentaenoyl-CoA => (6Z,9Z,12Z,15Z,18Z)-3-Oxotetracosapentaenoyl-CoA. (3R,6Z,9Z,12Z,15Z,18Z)-3-Hydroxytetracosapentaenoyl-CoA + NAD+ <=> (6Z,9Z,12Z,15Z,18Z)-3-Oxotetracosapentaenoyl-CoA + NADH + H+ (R07952, EC 1.1.1.-). Catalysed by (3R)-3-hydroxyacyl-CoA dehydrogenase / 3a,7a,12a-trihydroxy-5b-cholest-24-enoyl-CoA hydratase / enoyl-CoA hydratase 2: hsd17b4.
(8) (6Z,9Z,12Z,15Z,18Z)-3-Oxotetracosapentaenoyl-CoA => (4Z,7Z,10Z,13Z,16Z)-Docosapentaenoyl-CoA. (4Z,7Z,10Z,13Z,16Z)-Docosapentaenoyl-CoA + Acetyl-CoA <=> CoA + (6Z,9Z,12Z,15Z,18Z)-3-Oxotetracosapentaenoyl-CoA (R07953, EC 2.3.1.16, 2.3.1.176). Catalysed by acetyl-CoA acyltransferase 1: acaa1; sterol carrier protein 2: scp2a.

Reaction sequence 17
(1) L-Tryptophan <=> L-Formylkynurenine. L-Tryptophan + Oxygen <=> L-Formylkynurenine (R00678, EC 1.13.11.11, 1.13.11.52). Catalysed by tryptophan 2,3-dioxygenase: tdo2a (134095791); indoleamine 2,3-dioxygenase: ido1 (134088566), 134101283.
(2) L-Formylkynurenine <=> L-Kynurenine. L-Formylkynurenine + H2O <=> Formate + L-Kynurenine (R01959, EC 3.5.1.9). Catalysed by arylformamidase: afmid (134101877).
(3) L-Kynurenine <=> 3-Hydroxy-L-kynurenine. L-Kynurenine + Oxygen + NADPH + H+ <=> 3-Hydroxy-L-kynurenine + NADP+ + H2O (R01960, EC 1.14.13.9). Catalysed by kynurenine 3-monooxygenase: 134063518.
(4) 3-Hydroxy-L-kynurenine <=> 3-Hydroxyanthranilate. 3-Hydroxy-L-kynurenine + H2O <=> 3-Hydroxyanthranilate + L-Alanine (R02668, EC 3.7.1.3). Catalysed by kynureninase: kynu (134070775).
(5) 3-Hydroxyanthranilate <=> 2-Amino-3-carboxymuconate semialdehyde. 3-Hydroxyanthranilate + Oxygen <=> 2-Amino-3-carboxymuconate semialdehyde (R02665, EC 1.13.11.6). Catalysed by 3-hydroxyanthranilate 3,4-dioxygenase: haao (134064232).
(6) 2-Amino-3-carboxymuconate semialdehyde <=> Quinolinate. Quinolinate + H2O <=> 2-Amino-3-carboxymuconate semialdehyde (R04293). Non-enzymatic.
(7) Quinolinate <=> Nicotinate D-ribonucleotide. Nicotinate D-ribonucleotide + Diphosphate + CO2 <=> Quinolinate + 5-Phospho-alpha-D-ribose 1-diphosphate (R03348, EC 2.4.2.19). Catalysed by nicotinate-nucleotide pyrophosphorylase (carboxylating): 134094022.
(8) Nicotinate D-ribonucleotide <=> Deamino-NAD+. ATP + Nicotinate D-ribonucleotide <=> Diphosphate + Deamino-NAD+ (R03005, EC 2.7.7.1, 2.7.7.18). Catalysed by nicotinamide mononucleotide adenylyltransferase: nmnat2 (134071192), nmnat3 (134075208), nmnat1 (134088118).
(9) Deamino-NAD+ <=> NAD+. ATP + Deamino-NAD+ + L-Glutamine + H2O <=> AMP + Diphosphate + NAD+ + L-Glutamate (R00257, EC 6.3.5.1). Catalysed by NAD+ synthase (glutamine-hydrolysing): nadsyn1 (134082603).

Reaction sequence 18
(1) L-Tryptophan <=> L-Formylkynurenine. Reaction R00678 (tdo2a, ido1, 134101283), as in step 1 of reaction sequence 17.
(2) L-Formylkynurenine <=> L-Kynurenine. Reaction R01959 (afmid), as in step 2 of reaction sequence 17.
(3) L-Kynurenine <=> 3-Hydroxy-L-kynurenine. Reaction R01960 (134063518), as in step 3 of reaction sequence 17.
(4) 3-Hydroxy-L-kynurenine <=> 3-Hydroxyanthranilate. Reaction R02668 (kynu), as in step 4 of reaction sequence 17.
(5) 3-Hydroxyanthranilate <=> 2-Amino-3-carboxymuconate semialdehyde. Reaction R02665 (haao), as in step 5 of reaction sequence 17.
(6) 2-Amino-3-carboxymuconate semialdehyde <=> 2-Aminomuconate semialdehyde. 2-Amino-3-carboxymuconate semialdehyde <=> 2-Aminomuconate semialdehyde + CO2 (R04323, EC 4.1.1.45). Catalysed by aminocarboxymuconate-semialdehyde decarboxylase: acmsd (134078643).
(7) 2-Aminomuconate semialdehyde <=> 2-Aminomuconate. 2-Aminomuconate semialdehyde + NAD+ + H2O <=> 2-Aminomuconate + H+ + NADH (R03889, EC 1.2.1.32). Catalysed by aminomuconate-semialdehyde dehydrogenase: aldh8a1 (134097706).

Reaction sequence 19 (genes listed for only part of it)
(1) Oxaloacetate + Acetyl-CoA <=> Citrate. Reaction R00351. No gene is listed for this step.
(2) Citrate <=> Isocitrate. Citrate <=> cis-Aconitate + H2O (R01325, EC 4.2.1.3). Catalysed by aconitate hydratase: aco1 (134060376), aco2 (134069621), 134076643. Then: Isocitrate <=> cis-Aconitate + H2O (R01900, EC 4.2.1.3). Catalysed by aconitate hydratase: aco1, aco2, 134076643. Alternatively: Citrate <=> Isocitrate (R01324, EC 4.2.1.3). Catalysed by aconitate hydratase: aco1, aco2, 134076643.
(3) Isocitrate <=> 2-Oxoglutarate. Isocitrate + NADP+ <=> Oxalosuccinate + NADPH + H+ (R01899, EC 1.1.1.42). Catalysed by isocitrate dehydrogenase: idh1 (134078067), idh2 (134093534). Then: Oxalosuccinate <=> 2-Oxoglutarate + CO2 (R00268, EC 1.1.1.42). Catalysed by isocitrate dehydrogenase: idh1, idh2. Alternatively: Isocitrate + NADP+ <=> 2-Oxoglutarate + CO2 + NADPH + H+ (R00267, EC 1.1.1.42). Catalysed by isocitrate dehydrogenase: idh1, idh2. Alternatively: Isocitrate + NAD+ <=> 2-Oxoglutarate + CO2 + NADH + H+ (R00709, EC 1.1.1.41). Catalysed by isocitrate dehydrogenase (NAD+): idh3b (134071054), 134087318, idh3g (134087637), idh3a (134093514).

The pathway described above: Metabolic pathways - Sardina pilchardus (sardine)
KEGG pathway spil01100
